One subsystem of Published model iIT341, a genome-scale metabolic model of Helicobacter pylori 26695: 1 reaction and 1 gene.
The model file names no subsystems; reactions are grouped by the subsystem or pathway that their identifiers have in BiGG, VMH, KEGG or MetaCyc, so a group may be only a fragment of its pathway.

1. Acyl Carrier Protein Synthase, EC 3, 3.6.1.-
   CoA + H2O → 2 H+ + Pantetheine 4'-phosphate + Adenosine 3',5'-bisphosphate  (cytosol)
   Genes: HP0808

Subsystem: Vitamins and Cofactor Biosynthesis